# Metabolic pathways - Latilactobacillus graminis (part 2 of 3)
KEGG pathway lgm01100
Organism: Latilactobacillus graminis (Prokaryotes > Bacteria > Bacilli > Latilactobacillus)
Genes are placed on KEGG's reference pathway by orthology. The organism may not use every step.

Further reactions
* 3-Ketoglutaryl-[acp] methyl ester <=> 3-Hydroxyglutaryl-[acp] methyl ester. 3-Ketoglutaryl-[acp] methyl ester + NADPH + H+ <=> 3-Hydroxyglutaryl-[acp] methyl ester + NADP+ (R10116, EC 1.1.1.100). Catalysed by 3-oxoacyl-[acyl-carrier protein] reductase: LG542_06810, LG542_06975.
* 3-Ketopimeloyl-[acp] methyl ester <=> 3-Hydroxypimeloyl-[acp] methyl ester. 3-Ketopimeloyl-[acp] methyl ester + NADPH + H+ <=> 3-Hydroxypimeloyl-[acp] methyl ester + NADP+ (R10120, EC 1.1.1.100). Catalysed by 3-oxoacyl-[acyl-carrier protein] reductase: LG542_06810, LG542_06975.
* 5-Amino-6-(5'-phospho-D-ribitylamino)uracil <=> 5-Amino-6-(1-D-ribitylamino)uracil. 5-Amino-6-(5'-phospho-D-ribitylamino)uracil + H2O <=> 5-Amino-6-(1-D-ribitylamino)uracil + Orthophosphate (R07280, EC 3.1.3.104). Catalysed by 5-amino-6-(5-phospho-D-ribitylamino)uracil phosphatase: LG542_04705.
* Riboflavin <=> FMN. ATP + Riboflavin <=> ADP + FMN (R00549, EC 2.7.1.26). Catalysed by riboflavin kinase / FMN adenylyltransferase: ribF (LG542_03730).
* FMN <=> FAD. ATP + FMN <=> Diphosphate + FAD (R00161, EC 2.7.7.2). Catalysed by riboflavin kinase / FMN adenylyltransferase: ribF.
* Adenylyl-[sulfur-carrier protein] <=> Thiocarboxy-[sulfur-carrier protein]. [Enzyme]-S-sulfanylcysteine + Adenylyl-[sulfur-carrier protein] + Reduced acceptor <=> AMP + Thiocarboxy-[sulfur-carrier protein] + [Enzyme]-cysteine + Acceptor (R07461, EC 2.8.1.4). Catalysed by tRNA uracil 4-sulfurtransferase: thiI (LG542_04490).
* 4-Amino-2-methyl-5-(phosphooxymethyl)pyrimidine <=> 4-Amino-5-hydroxymethyl-2-methylpyrimidine diphosphate. ATP + 4-Amino-2-methyl-5-(phosphooxymethyl)pyrimidine <=> ADP + 4-Amino-5-hydroxymethyl-2-methylpyrimidine diphosphate (R04509, EC 2.7.4.7). Catalysed by hydroxymethylpyrimidine/phosphomethylpyrimidine kinase: thiD (LG542_05050).
* UDP-glucose <=> UDP-glucuronate. UDP-glucose + H2O + 2 NAD+ <=> UDP-glucuronate + 2 NADH + 2 H+ (R00286, EC 1.1.1.22). Catalysed by UDPglucose 6-dehydrogenase: LG542_03345.
* D-Xylulose <=> D-Xylulose 5-phosphate. ATP + D-Xylulose <=> ADP + D-Xylulose 5-phosphate (R01639, EC 2.7.1.17). Catalysed by xylulokinase: xylB (LG542_05830).
* N-Succinyl-LL-2,6-diaminoheptanedioate <=> LL-2,6-Diaminoheptanedioate. N-Succinyl-LL-2,6-diaminoheptanedioate + H2O <=> Succinate + LL-2,6-Diaminoheptanedioate (R02734, EC 3.5.1.18). Catalysed by succinyl-diaminopimelate desuccinylase: LG542_07595, LG542_08055.
* Cob(II)yrinate a,c diamide <=> Adenosyl cobyrinate a,c diamide. 2 ATP + 2 Cob(II)yrinate a,c diamide + [Reduced NADPH---hemoprotein reductase] <=> 2 Triphosphate + 2 Adenosyl cobyrinate a,c diamide + [Oxidized NADPH---hemoprotein reductase] (R12184, EC 2.5.1.17). Catalysed by cob(I)alamin adenosyltransferase: LG542_04410.
* Coproporphyrin III <=> Fe-coproporphyrin III. Fe-coproporphyrin III + 2 H+ <=> Coproporphyrin III + Fe2+ (R11329, EC 4.99.1.9). Catalysed by protoporphyrin/coproporphyrin ferrochelatase: LG542_06785.
* Nicotinate D-ribonucleotide <=> Deamino-NAD+. ATP + Nicotinate D-ribonucleotide <=> Diphosphate + Deamino-NAD+ (R03005, EC 2.7.7.18). Catalysed by nicotinate-nucleotide adenylyltransferase: LG542_02975.
* Deamino-NAD+ <=> NAD+. ATP + Deamino-NAD+ + Ammonia <=> AMP + Diphosphate + NAD+ (R00189, EC 6.3.1.5). Catalysed by NAD+ synthase: nadE (LG542_02195).
* Enzyme N6-(dihydrolipoyl)lysine <=> Enzyme N6-(lipoyl)lysine. Enzyme N6-(dihydrolipoyl)lysine + NAD+ <=> Enzyme N6-(lipoyl)lysine + NADH + H+ (R07618, EC 1.8.1.4). Catalysed by dihydrolipoyl dehydrogenase: lpdA.
* D-Fructose 6-phosphate <=> D-Mannose 6-phosphate. D-Mannose 6-phosphate <=> D-Fructose 6-phosphate (R00772, EC 5.3.1.8). Catalysed by mannose-6-phosphate isomerase: manA (LG542_04035).
* 4-(Cytidine 5'-diphospho)-2-C-methyl-D-erythritol <=> 2-Phospho-4-(cytidine 5'-diphospho)-2-C-methyl-D-erythritol. 4-(Cytidine 5'-diphospho)-2-C-methyl-D-erythritol + ATP <=> 2-Phospho-4-(cytidine 5'-diphospho)-2-C-methyl-D-erythritol + ADP (R05634, EC 2.7.1.148). Catalysed by 4-diphosphocytidyl-2-C-methyl-D-erythritol kinase: LG542_01770.
* Anthraniloyl-CoA <=> 2-Methylquinolin-4-ol. Anthraniloyl-CoA + 2 Malonyl-CoA <=> 2-Methylquinolin-4-ol + 3 CO2 + 3 CoA (R12049, EC 2.3.1.-). Catalysed by acyl carrier protein: acpP (LG542_06145).
* 2-Dehydropantoate <=> (R)-Pantoate. (R)-Pantoate + NADP+ <=> 2-Dehydropantoate + NADPH + H+ (R02472, EC 1.1.1.169). Catalysed by 2-dehydropantoate 2-reductase: LG542_00230.
* 3-Dehydroquinate <=> 3-Dehydroshikimate. 3-Dehydroquinate <=> 3-Dehydroshikimate + H2O (R03084, EC 4.2.1.10). Catalysed by 3-dehydroquinate dehydratase I: aroD (LG542_04675).
* Shikimate <=> Shikimate 3-phosphate. ATP + Shikimate <=> ADP + Shikimate 3-phosphate (R02412, EC 2.7.1.71). Catalysed by shikimate kinase: LG542_04685.
* Thiamin monophosphate <=> Thiamine. Thiamin monophosphate + H2O <=> Thiamine + Orthophosphate (R02135, EC 3.1.3.100). Catalysed by ribosome biogenesis GTPase / thiamine phosphate phosphatase: rsgA (LG542_01025), rsgA (LG542_06185).
* Thiamine <=> Thiamin diphosphate. ATP + Thiamine <=> AMP + Thiamin diphosphate (R00619, EC 2.7.6.2). Catalysed by thiamine pyrophosphokinase: LG542_06175.
* (Gal)1 (GlcNAc)2 (S)1 <=> (Gal)1 (GlcNAc)1 (S)1. G13074 + H2O <=> G01391 + N-Acetyl-D-glucosamine (R07809, EC 3.2.1.52). Catalysed by hexosaminidase: LG542_00525.
* (Gal)1 (GlcNAc)2 (S)2 <=> (Gal)1 (GlcNAc)1 (S)1. G13073 + H2O <=> G01391 + N-Acetyl-D-glucosamine 6-sulfate (R07810, EC 3.2.1.52). Catalysed by hexosaminidase: LG542_00525.
* S-Adenosyl-L-homocysteine <=> S-Ribosyl-L-homocysteine. S-Adenosyl-L-homocysteine + H2O <=> S-Ribosyl-L-homocysteine + Adenine (R00194, EC 3.2.2.9). Catalysed by adenosylhomocysteine nucleosidase: LG542_05735.
* Ammonia <=> L-Glutamine. ATP + L-Glutamate + Ammonia <=> ADP + Orthophosphate + L-Glutamine (R00253, EC 6.3.1.2). Catalysed by glutamine synthetase: glnA (LG542_03295).
* L-Serine <=> Pyruvate. L-Serine <=> Pyruvate + Ammonia (R00220, EC 4.3.1.17). Catalysed by L-serine dehydratase: sdaAB (LG542_01425), sdaAA (LG542_01430).
* L-Glutamate + L-Cysteine <=> gamma-L-Glutamyl-L-cysteine. ATP + L-Glutamate + L-Cysteine <=> ADP + Orthophosphate + gamma-L-Glutamyl-L-cysteine (R00894, EC 6.3.2.2). Catalysed by glutamate---cysteine ligase / glutathione synthase: gshAB (LG542_04460).
* Decaprenol phosphate + UDP-N-acetyl-D-glucosamine <=> GlcNAc-pyrophosphoryldecaprenol. UDP-N-acetyl-D-glucosamine + Decaprenol phosphate <=> UMP + GlcNAc-pyrophosphoryldecaprenol (R12075, EC 2.7.8.35). Catalysed by UDP-GlcNAc:undecaprenyl-phosphate/decaprenyl-phosphate GlcNAc-1-phosphate transferase: LG542_06780.
* 1D-myo-Inositol 3-phosphate <=> myo-Inositol. 1D-myo-Inositol 3-phosphate + H2O <=> myo-Inositol + Orthophosphate (R01187, EC 3.1.3.25). Catalysed by myo-inositol-1(or 4)-monophosphatase: LG542_00720, LG542_05545.
* (S)-1-Pyrroline-5-carboxylate <=> L-Proline. L-Proline + NADP+ <=> (S)-1-Pyrroline-5-carboxylate + NADPH + H+ (R01251, EC 1.5.1.2). Catalysed by pyrroline-5-carboxylate reductase: proC (LG542_02085).
* Dihydrolipoylprotein <=> Lipoylprotein. Dihydrolipoylprotein + NAD+ <=> Lipoylprotein + NADH + H+ (R03815, EC 1.8.1.4). Catalysed by dihydrolipoyl dehydrogenase: lpdA.
* 1-Acyl-sn-glycerol 3-phosphate <=> Phosphatidate. Phosphatidate + CoA <=> 1-Acyl-sn-glycerol 3-phosphate + Acyl-CoA (R02241, EC 2.3.1.51). Catalysed by 1-acyl-sn-glycerol-3-phosphate acyltransferase: LG542_03565.
* (S)-1-Pyrroline-5-carboxylate <=> L-Proline. L-Proline + NAD+ <=> (S)-1-Pyrroline-5-carboxylate + NADH + H+ (R01248, EC 1.5.1.2). Catalysed by pyrroline-5-carboxylate reductase: proC.
* Guanine <=> Xanthine. Guanine + H2O <=> Xanthine + Ammonia (R01676, EC 3.5.4.3). Catalysed by guanine deaminase: guaD (LG542_07650).
* 4-Amino-5-hydroxymethyl-2-methylpyrimidine <=> 4-Amino-2-methyl-5-(phosphooxymethyl)pyrimidine. ATP + 4-Amino-5-hydroxymethyl-2-methylpyrimidine <=> ADP + 4-Amino-2-methyl-5-(phosphooxymethyl)pyrimidine (R03471, EC 2.7.1.49). Catalysed by hydroxymethylpyrimidine/phosphomethylpyrimidine kinase: thiD.
* Chorismate <=> Prephenate (R01715, EC 5.4.99.5). Catalysed by chorismate mutase: LG542_01715.
* Phosphatidate <=> CDP-diacylglycerol. CTP + Phosphatidate <=> Diphosphate + CDP-diacylglycerol (R01799, EC 2.7.7.41). Catalysed by phosphatidate cytidylyltransferase: LG542_03610.
* Dihydrolipoylprotein <=> Enzyme N6-(dihydrolipoyl)lysine. Dihydrolipoylprotein + Lipoyl-carrier protein E2 <=> Glycine cleavage system H + Enzyme N6-(dihydrolipoyl)lysine (R12432, EC 2.3.1.204). Catalysed by lipoyl-[GcvH]:protein N-lipoyltransferase: LG542_01835.
* gamma-L-Glutamyl-L-cysteine <=> Glutathione. ATP + gamma-L-Glutamyl-L-cysteine + Glycine <=> ADP + Orthophosphate + Glutathione (R00497, EC 6.3.2.3). Catalysed by glutamate---cysteine ligase / glutathione synthase: gshAB.
* D-Glucose 1-phosphate <=> D-Glucose 6-phosphate (R08639, EC 5.4.2.2). Catalysed by phosphoglucomutase: LG542_06640.
* UDP-alpha-D-galactose <=> UDP-alpha-D-galactofuranose (R00505, EC 5.4.99.9). Catalysed by UDP-galactopyranose mutase: glf (LG542_02500).
* D-Ribose 5-phosphate <=> 5-Phospho-alpha-D-ribose 1-diphosphate. ATP + D-Ribose 5-phosphate <=> AMP + 5-Phospho-alpha-D-ribose 1-diphosphate (R01049, EC 2.7.6.1). Catalysed by ribose-phosphate pyrophosphokinase: LG542_01805.
* 2-Oxoadipate <=> Glutaryl-CoA. 2-Oxoadipate + CoA + NAD+ <=> Glutaryl-CoA + CO2 + NADH + H+ (R01933, EC 1.2.1.-). Catalysed by dihydrolipoyl dehydrogenase: lpdA.
* 3-Oxostearoyl-[acp] <=> (3R)-3-Hydroxyoctadecanoyl-[acyl-carrier protein]. 3-Oxostearoyl-[acp] + NADPH + H+ <=> (3R)-3-Hydroxyoctadecanoyl-[acyl-carrier protein] + NADP+ (R07763, EC 1.1.1.100). Catalysed by 3-oxoacyl-[acyl-carrier protein] reductase: LG542_06810, LG542_06975.
* Octanoic acid <=> [Lipoyl-carrier protein E2]-N6-octanoyl-L-lysine. ATP + Octanoic acid + Lipoyl-carrier protein E2 <=> [Lipoyl-carrier protein E2]-N6-octanoyl-L-lysine + AMP + Diphosphate (R12429, EC 6.3.1.20). Catalysed by lipoate---protein ligase: LG542_04850.
* CoA <=> Acyl-carrier protein. CoA + Apo-[acyl-carrier protein] <=> Adenosine 3',5'-bisphosphate + Acyl-carrier protein (R01625, EC 2.7.8.7). Catalysed by holo-[acyl-carrier protein] synthase: LG542_01915.
* Propanoyl-CoA <=> Propanoyl phosphate. Propanoyl-CoA + Orthophosphate <=> Propanoyl phosphate + CoA (R00921, EC 2.3.1.222, 2.3.1.8). Catalysed by phosphate acetyltransferase: pta; phosphate propanoyltransferase: LG542_00670.
* L-Glutamate <=> L-Glutamine. L-Glutamine + H2O <=> L-Glutamate + Ammonia (R00256, EC 6.3.5.5). Catalysed by carbamoyl-phosphate synthase large subunit: carB; carbamoyl-phosphate synthase small subunit: LG542_04935.
* L-Glutamate <=> D-Glutamate (R00260, EC 5.1.1.3). Catalysed by glutamate racemase: LG542_07370.
* Pyridoxine <=> Pyridoxine phosphate. ATP + Pyridoxine <=> ADP + Pyridoxine phosphate (R01909, EC 2.7.1.35). Catalysed by pyridoxine kinase: thiD (LG542_03150).
* L-Aspartate <=> D-Aspartate (R00491, EC 5.1.1.13). Catalysed by aspartate racemase: LG542_07720.
* (S)-Lactate <=> (R)-Lactate (R01450, EC 5.1.2.1). Catalysed by lactate racemase: larA (LG542_05685), larA (LG542_08135).
* Pyruvate <=> Acetyl phosphate. Pyruvate + Orthophosphate + Oxygen <=> Acetyl phosphate + Hydrogen peroxide + CO2 (R00207, EC 1.2.3.3). Catalysed by pyruvate oxidase: spxB (LG542_00775), spxB (LG542_03865), spxB (LG542_08390).
* Acetyl phosphate <=> Acetate. Acetyl phosphate + H2O <=> Acetate + Orthophosphate (R00317, EC 3.6.1.7). Catalysed by acylphosphatase: LG542_03025.
* Pyruvate <=> Acetyl-CoA. Pyruvate + CoA + NAD+ <=> Acetyl-CoA + CO2 + NADH + H+ (R00209, EC 1.2.1.104). Catalysed by pyruvate dehydrogenase E1 component subunit alpha: pdhA (LG542_05570); pyruvate dehydrogenase E1 component subunit beta: LG542_05565; dihydrolipoyl dehydrogenase: lpdA; pyruvate dehydrogenase E2 component (dihydrolipoyllysine-residue acetyltransferase): LG542_05560.
* Pyruvate <=> Acetyl-CoA. Acetyl-CoA + Formate <=> CoA + Pyruvate (R00212, EC 2.3.1.54). Catalysed by formate C-acetyltransferase: pflB (LG542_05030).
* Pyruvate <=> (S)-Lactate. (S)-Lactate + NAD+ <=> Pyruvate + NADH + H+ (R00703, EC 1.1.1.27). Catalysed by L-lactate dehydrogenase: LG542_01975.
* D-Alanine <=> D-Alanyl-D-alanine. ATP + 2 D-Alanine <=> ADP + Orthophosphate + D-Alanyl-D-alanine (R01150, EC 6.3.2.4). Catalysed by D-alanine-D-alanine ligase: LG542_00270.
* 3-Sulfino-L-alanine <=> Sulfur dioxide. 3-Sulfino-L-alanine <=> L-Alanine + Sulfur dioxide (R00863, EC 4.1.1.12). Catalysed by aspartate 4-decarboxylase: LG542_07710.
* L-Cysteine + [Enzyme]-cysteine <=> [Enzyme]-S-sulfanylcysteine. [Enzyme]-cysteine + L-Cysteine <=> [Enzyme]-S-sulfanylcysteine + L-Alanine (R07460, EC 2.8.1.7). Catalysed by cysteine desulfurase: LG542_04485, LG542_05650.
* Phosphoenolpyruvate <=> Pyruvate. Nucleoside triphosphate + Pyruvate <=> NDP + Phosphoenolpyruvate (R02320, EC 2.7.1.40). Catalysed by pyruvate kinase: pyk.
* 2-Oxoglutarate <=> Succinyl-CoA. 2-Oxoglutarate + CoA + NAD+ <=> Succinyl-CoA + CO2 + NADH + H+ (R08549, EC 1.2.1.105). Catalysed by dihydrolipoyl dehydrogenase: lpdA.
* (S)-Malate <=> (S)-Lactate. (S)-Malate <=> (S)-Lactate + CO2 (R11074, EC 4.1.1.101). Catalysed by malolactic enzyme: LG542_07020.
* Isoquercitrin <=> Rutin. Rutin + H2O <=> Isoquercitrin + beta-L-Rhamnose (R13063, EC 3.2.1.40). Catalysed by alpha-L-rhamnosidase: LG542_07885, LG542_07895.
* Glycerone phosphate <=> Methylglyoxal. Glycerone phosphate <=> Methylglyoxal + Orthophosphate (R01016, EC 4.2.3.3). Catalysed by methylglyoxal synthase: mgsA (LG542_03975).
* GTP <=> Guanosine 3'-diphosphate 5'-triphosphate. ATP + GTP <=> AMP + Guanosine 3'-diphosphate 5'-triphosphate (R00429, EC 2.7.6.5). Catalysed by GTP diphosphokinase / guanosine-3',5'-bis(diphosphate) 3'-diphosphatase: LG542_05955; GTP pyrophosphokinase: LG542_02755.
* Guanosine 3',5'-bis(diphosphate) <=> GDP. Guanosine 3',5'-bis(diphosphate) + H2O <=> GDP + Diphosphate (R00336, EC 3.1.7.2). Catalysed by GTP diphosphokinase / guanosine-3',5'-bis(diphosphate) 3'-diphosphatase: LG542_05955.
* GDP <=> GTP. GTP + Pyruvate <=> GDP + Phosphoenolpyruvate (R00430, EC 2.7.1.40). Catalysed by pyruvate kinase: pyk.
* Guanine <=> GMP. GMP + Diphosphate <=> Guanine + 5-Phospho-alpha-D-ribose 1-diphosphate (R01229, EC 2.4.2.22, 2.4.2.8). Catalysed by hypoxanthine phosphoribosyltransferase: hpt (LG542_02015); xanthine phosphoribosyltransferase: LG542_02255.
* Xanthine <=> Xanthosine 5'-phosphate. Xanthosine 5'-phosphate + Diphosphate <=> Xanthine + 5-Phospho-alpha-D-ribose 1-diphosphate (R02142, EC 2.4.2.22, 2.4.2.8). Catalysed by hypoxanthine phosphoribosyltransferase: hpt; xanthine phosphoribosyltransferase: LG542_02255.
* GTP <=> dGTP. GTP + Formate <=> dGTP + CO2 + H2O (R11633, EC 1.1.98.6). Catalysed by ribonucleoside-triphosphate reductase (formate): nrdD (LG542_02680).
* Dihydrofolate <=> Folate. Dihydrofolate + NAD+ <=> Folate + NADH + H+ (R02235, EC 1.5.1.3). Catalysed by dihydrofolate reductase: LG542_05185.
* Folate <=> Tetrahydrofolate. Tetrahydrofolate + 2 NAD+ <=> Folate + 2 NADH + 2 H+ (R00937, EC 1.5.1.3). Catalysed by dihydrofolate reductase: LG542_05185.
* Folinic acid <=> 5,10-Methenyltetrahydrofolate. ATP + Folinic acid + H+ <=> ADP + Orthophosphate + 5,10-Methenyltetrahydrofolate (R02301, EC 6.3.3.2). Catalysed by 5-formyltetrahydrofolate cyclo-ligase: LG542_03240.
* Tetrahydrofolate <=> 10-Formyltetrahydrofolate. L-Methionyl-tRNA + 10-Formyltetrahydrofolate <=> Tetrahydrofolate + N-Formylmethionyl-tRNA (R03940, EC 2.1.2.9). Catalysed by methionyl-tRNA formyltransferase: LG542_06205.
* Folate <=> Tetrahydrofolate. Tetrahydrofolate + 2 NADP+ <=> Folate + 2 NADPH + 2 H+ (R00940, EC 1.5.1.3). Catalysed by dihydrofolate reductase: LG542_05185.
* Dihydrofolate <=> Folate. Dihydrofolate + NADP+ <=> Folate + NADPH + H+ (R02236, EC 1.5.1.3). Catalysed by dihydrofolate reductase: LG542_05185.
* P1,P4-Bis(5'-adenosyl)tetraphosphate <=> ADP. P1,P4-Bis(5'-adenosyl)tetraphosphate + H2O <=> 2 ADP (R00125, EC 3.6.1.41). Catalysed by bis(5'-nucleosyl)-tetraphosphatase (symmetrical): LG542_02980.
* AMP <=> Adenine. AMP + Diphosphate <=> Adenine + 5-Phospho-alpha-D-ribose 1-diphosphate (R00190, EC 2.4.2.7). Catalysed by adenine phosphoribosyltransferase: LG542_03525.
* dATP <=> dADP. dATP + Pyruvate <=> dADP + Phosphoenolpyruvate (R01138, EC 2.7.1.40). Catalysed by pyruvate kinase: pyk.
* dADP <=> dAMP. ATP + dAMP <=> ADP + dADP (R01547, EC 2.7.4.3). Catalysed by adenylate kinase: LG542_01145.
* ATP <=> dATP. ATP + Formate <=> dATP + CO2 + H2O (R11634, EC 1.1.98.6). Catalysed by ribonucleoside-triphosphate reductase (formate): nrdD.
* Hydrogen sulfide <=> Sulfur. Hydrogen sulfide + NAD+ <=> Sulfur + NADH + H+ (R10419, EC 1.8.1.18). Catalysed by CoA-dependent NAD(P)H sulfur oxidoreductase: LG542_01400.
* Hydrogen sulfide <=> Sulfur. Hydrogen sulfide + NADP+ <=> Sulfur + NADPH + H+ (R10438, EC 1.8.1.18). Catalysed by CoA-dependent NAD(P)H sulfur oxidoreductase: LG542_01400.
* Cob(I)yrinate a,c diamide <=> Adenosyl cobyrinate a,c diamide. Cob(I)yrinate a,c diamide + ATP <=> Adenosyl cobyrinate a,c diamide + Triphosphate (R05220, EC 2.5.1.17). Catalysed by cob(I)alamin adenosyltransferase: LG542_04410.
* 1-(5'-Phosphoribosyl)-5-amino-4-imidazolecarboxamide <=> 5-Amino-4-imidazolecarboxyamide. 1-(5'-Phosphoribosyl)-5-amino-4-imidazolecarboxamide + Diphosphate <=> 5-Amino-4-imidazolecarboxyamide + 5-Phospho-alpha-D-ribose 1-diphosphate (R04378, EC 2.4.2.7). Catalysed by adenine phosphoribosyltransferase: LG542_03525.
* Inosine <=> Hypoxanthine. Inosine + H2O <=> Hypoxanthine + D-Ribose (R01770, EC 3.2.2.2). Catalysed by inosine/uridine nucleosidase: LG542_07830.
* Hypoxanthine <=> Adenine. Adenine + H2O <=> Hypoxanthine + Ammonia (R01244, EC 3.5.4.2). Catalysed by adenine deaminase: ade (LG542_01530), LG542_08105.
* IMP <=> Hypoxanthine. IMP + Diphosphate <=> Hypoxanthine + 5-Phospho-alpha-D-ribose 1-diphosphate (R01132, EC 2.4.2.8). Catalysed by hypoxanthine phosphoribosyltransferase: hpt.
* Dimethylallyl diphosphate <=> tRNA containing 6-isopentenyladenosine. Dimethylallyl diphosphate + tRNA adenine <=> Diphosphate + tRNA containing 6-isopentenyladenosine (R01122, EC 2.5.1.75). Catalysed by tRNA dimethylallyltransferase: miaA (LG542_03270).
* 2-Oxobutanoate <=> Propanoyl-CoA. 2-Oxobutanoate + CoA <=> Propanoyl-CoA + Formate (R06987, EC 2.3.1.54). Catalysed by formate C-acetyltransferase: pflB.
* alpha-D-Glucose <=> D-Fructose (R00878, EC 5.3.1.5). Catalysed by xylose isomerase: xylA (LG542_05835).
* D-Fructose <=> D-Fructose 6-phosphate. ATP + D-Fructose <=> ADP + D-Fructose 6-phosphate (R00760, EC 2.7.1.4). Catalysed by fructokinase: LG542_07200.
* D-Fructose 1-phosphate <=> Glycerone phosphate. D-Fructose 1-phosphate <=> Glycerone phosphate + D-Glyceraldehyde (R02568, EC 4.1.2.13). Catalysed by fructose-bisphosphate aldolase, class II: fba.
* D-Fructose 1-phosphate <=> D-Fructose 1,6-bisphosphate. ATP + D-Fructose 1-phosphate <=> ADP + D-Fructose 1,6-bisphosphate (R13203, EC 2.7.1.56). Catalysed by 1-phosphofructokinase: pfkB (LG542_05395).
* D-Mannose <=> D-Mannose 6-phosphate. Protein N(pi)-phospho-L-histidine + D-Mannose <=> Protein histidine + D-Mannose 6-phosphate (R02630, EC 2.7.1.191). Catalysed by mannose PTS system EIIA component: LG542_07945; mannose PTS system EIIAB component: manX (LG542_07000), LG542_07960; mannose PTS system EIIC component: LG542_06995, LG542_07970; mannose PTS system EIID component: LG542_06990, LG542_07965.
* D-Fructose <=> D-Fructose 1-phosphate. Protein N(pi)-phospho-L-histidine + D-Fructose <=> Protein histidine + D-Fructose 1-phosphate (R03232, EC 2.7.1.202). Catalysed by fructose PTS system EIIBC or EIIC component: LG542_05400.
* alpha-D-Glucose <=> beta-D-Glucose (R01602, EC 5.1.3.3). Catalysed by aldose 1-epimerase: LG542_05780.
* beta-D-Glucose <=> beta-D-Glucose 6-phosphate. ATP + beta-D-Glucose <=> ADP + beta-D-Glucose 6-phosphate (R01600, EC 2.7.1.2). Catalysed by glucokinase: LG542_03255.
* alpha-D-Glucose 6-phosphate <=> alpha-D-Glucose. Protein N(pi)-phospho-L-histidine + D-Glucose <=> Protein histidine + alpha-D-Glucose 6-phosphate (R02738, EC 2.7.1.199). Catalysed by sugar PTS system EIIA component: LG542_03835.
* Uridine <=> Uracil. Uridine + H2O <=> Uracil + D-Ribose (R01080, EC 3.2.2.3). Catalysed by inosine/uridine nucleosidase: LG542_07830.
* CMP <=> Cytidine. ATP + Cytidine <=> ADP + CMP (R00513, EC 2.7.1.48). Catalysed by uridine kinase: LG542_03060.
* CMP <=> Cytidine. UTP + Cytidine <=> UDP + CMP (R00516). Catalysed by uridine kinase: LG542_03060.
* CMP <=> Cytidine. GTP + Cytidine <=> GDP + CMP (R00517, EC 2.7.1.48). Catalysed by uridine kinase: LG542_03060.
* CMP <=> Cytidine. dATP + Cytidine <=> dADP + CMP (R01548). Catalysed by uridine kinase: LG542_03060.
* CMP <=> Cytidine. dGTP + Cytidine <=> dGDP + CMP (R02091). Catalysed by uridine kinase: LG542_03060.
* CMP <=> Cytidine. dCTP + Cytidine <=> dCDP + CMP (R02371). Catalysed by uridine kinase: LG542_03060.
* CMP <=> Cytidine. dUTP + Cytidine <=> dUDP + CMP (R02372). Catalysed by uridine kinase: LG542_03060.
* CDP <=> CMP. ATP + CMP <=> ADP + CDP (R00512, EC 2.7.4.25). Catalysed by CMP/dCMP kinase: LG542_05245.
* dUDP <=> dUMP. ATP + dUMP <=> ADP + dUDP (R02098, EC 2.7.4.9). Catalysed by dTMP kinase: LG542_01600.
* dUMP <=> dCMP. dCMP + H2O <=> dUMP + Ammonia (R01663, EC 3.5.4.12). Catalysed by dCMP deaminase: LG542_05495.
* dUTP <=> UTP. UTP + Formate <=> dUTP + CO2 + H2O (R11635, EC 1.1.98.6). Catalysed by ribonucleoside-triphosphate reductase (formate): nrdD.
* CTP <=> dCTP. CTP + Formate <=> dCTP + CO2 + H2O (R11636, EC 1.1.98.6). Catalysed by ribonucleoside-triphosphate reductase (formate): nrdD.
* L-Serine <=> Dehydroalanine. L-Serine <=> Dehydroalanine + H2O (R00590, EC 4.3.1.17). Catalysed by L-serine dehydratase: sdaAB, sdaAA.
* L-Serine <=> 5,10-Methylenetetrahydromethanopterin. L-Serine + 5,6,7,8-Tetrahydromethanopterin <=> 5,10-Methylenetetrahydromethanopterin + Glycine + H2O (R09099, EC 2.1.2.1). Catalysed by glycine hydroxymethyltransferase: LG542_04080.
* Chitobiose <=> N-Acetyl-D-glucosamine. Chitobiose + H2O <=> 2 N-Acetyl-D-glucosamine (R00022, EC 3.2.1.52). Catalysed by hexosaminidase: LG542_00525.
* Hydroxyproline <=> L-1-Pyrroline-3-hydroxy-5-carboxylate. Hydroxyproline + NAD+ <=> L-1-Pyrroline-3-hydroxy-5-carboxylate + NADH + H+ (R03291, EC 1.5.1.2). Catalysed by pyrroline-5-carboxylate reductase: proC.
* Hydroxyproline <=> L-1-Pyrroline-3-hydroxy-5-carboxylate. Hydroxyproline + NADP+ <=> L-1-Pyrroline-3-hydroxy-5-carboxylate + NADPH + H+ (R03293, EC 1.5.1.2). Catalysed by pyrroline-5-carboxylate reductase: proC.
* alpha-D-Ribose 1-phosphate <=> D-Ribose 5-phosphate (R01057, EC 5.4.2.2). Catalysed by phosphoglucomutase: LG542_06640.
* UMP <=> Uracil. UMP + Diphosphate <=> Uracil + 5-Phospho-alpha-D-ribose 1-diphosphate (R00966, EC 2.4.2.9). Catalysed by uracil phosphoribosyltransferase: LG542_04085; pyrimidine operon attenuation protein / uracil phosphoribosyltransferase: pyrR (LG542_04915).
* UMP <=> Uridine. UTP + Uridine <=> UDP + UMP (R00967). Catalysed by uridine kinase: LG542_03060.
* UMP <=> Uridine. GTP + Uridine <=> GDP + UMP (R00968, EC 2.7.1.48). Catalysed by uridine kinase: LG542_03060.
* UMP <=> Uridine. ITP + Uridine <=> IDP + UMP (R00970). Catalysed by uridine kinase: LG542_03060.
* UMP <=> Uridine. dGTP + Uridine <=> dGDP + UMP (R01880). Catalysed by uridine kinase: LG542_03060.
* UMP <=> Uridine. dTTP + Uridine <=> dTDP + UMP (R02097). Catalysed by uridine kinase: LG542_03060.
* UMP <=> Uridine. dCTP + Uridine <=> dCDP + UMP (R02327). Catalysed by uridine kinase: LG542_03060.
* UMP <=> Uridine. dUTP + Uridine <=> dUDP + UMP (R02332). Catalysed by uridine kinase: LG542_03060.
* Thiamin diphosphate <=> Thiamin monophosphate. Thiamin diphosphate + H2O <=> Thiamin monophosphate + Orthophosphate (R00615, EC 3.6.1.-). Catalysed by ribosome biogenesis GTPase / thiamine phosphate phosphatase: rsgA.
* Thiamin diphosphate <=> Thiamin triphosphate. Thiamin diphosphate + ADP <=> Thiamin triphosphate + AMP (R11319, EC 2.7.4.3). Catalysed by adenylate kinase: LG542_01145.
* Inositol 1-phosphate <=> myo-Inositol. Inositol 1-phosphate + H2O <=> myo-Inositol + Orthophosphate (R01185, EC 3.1.3.25). Catalysed by myo-inositol-1(or 4)-monophosphatase: LG542_00720, LG542_05545.
* Menaquinone <=> Menaquinol. Menaquinone + H+ + NADH <=> Menaquinol + NAD+ (R02964, EC 1.6.5.2). Catalysed by NAD(P)H dehydrogenase (quinone): LG542_05100.
